One subsystem of 1311.983 (emmamglass/Bacterial_Pathogens_GENRE_Database), a genome-scale metabolic model of Streptococcus agalactiae: 14 reactions and 9 genes.
The model file names no subsystems; reactions are grouped by the subsystem or pathway that their identifiers have in BiGG, VMH, KEGG or MetaCyc, so a group may be only a fragment of its pathway.
Identifiers like llo:LLO_0515 are KEGG genes, often of other species, which seem to stand in for this genome's matching genes.

1. 7-Aminomethyl-7-Carbaguanine:Nadp+ Oxidoreductase, EC 1.7.1.13
   Base Q + 2 NADP <=> 7-Cyano-7-deazaguanine + 2 NADPH + 3 H+  (cytosol)
   Genes: llo:LLO_0515 or lsh:CAB17_06760

2. Gtp 8,9-Hydrolase, EC 3.5.4.16
   H2O + GTP => Formamidopyrimidine nucleoside triphosphate + H+  (cytosol)
   Genes: fva:FV113G1_34140 or sag:SAG1116

3. Formamidopyrimidine Nucleoside Triphosphate Amidohydrolase, EC 3.5.4.16
   H2O + Formamidopyrimidine nucleoside triphosphate <=> Formate + 2,5-Diaminopyrimidine nucleoside triphosphate + H+  (cytosol)
   Genes: fva:FV113G1_34140 or sag:SAG1116

4. 2,5-Diaminopyrimidine Nucleoside Triphosphate Mutase, EC 3.5.4.16
   2,5-Diaminopyrimidine nucleoside triphosphate <=> 2,5-Diamino-6-(5'-triphosphoryl-3',4'-trihydroxy-2'-oxopentyl)- amino-4-oxopyrimidine  (cytosol)
   Genes: fva:FV113G1_34140 or sag:SAG1116

5. 2-Amino-4-Hydroxy-6-(Erythro-1,2,3-Trihydroxypropyl) Dihydropteridine Triphosphate Hydrolase, EC 3.5.4.16
   2,5-Diamino-6-(5'-triphosphoryl-3',4'-trihydroxy-2'-oxopentyl)- amino-4-oxopyrimidine => 7,8-Dihydroneopterin 3'-triphosphate + H2O  (cytosol)
   Genes: fva:FV113G1_34140 or sag:SAG1116

6. Dihydroneopterin Aldolase, EC 4.1.2.25
   Dihydroneopterin <=> Glycolaldehyde + 6-hydroxymethyl dihydropterin  (cytosol)
   Genes: sags:SaSA20_0939

7. 2-Amino-4-hydroxy-6-hydroxymethyl-7,8-dihydropteridine:4-, EC 2.5.1.15
   6-hydroxymethyl dihydropterin + ABEE <=> H2O + Dihydropteroate  (cytosol)
   Genes: sag:SAG1115

8. 7,8-dihydrofolate synthetase, EC 6.3.2.12, 6.3.2.17
   ATP + L-Glutamate + Dihydropteroate => Dihydrofolate + ADP + Phosphate + H+  (cytosol)
   Genes: sagm:BSA_11860

9. 2-amino-4-hydroxy-6-hydroxymethyldihydropteridine diphosphokinase, EC 2.7.6.3
   ATP + 6-hydroxymethyl dihydropterin <=> AMP + 2 H+ + 2-Amino-4-hydroxy-6-hydroxymethyl-7-8-dihydropteridinediphosphate  (cytosol)
   Genes: sagm:BSA_11820

10. (2-amino-4-hydroxy-7,8-dihydropteridin-6-yl)methyl-diphosphate:4-aminobenzoate 2-amino-4-hydroxydihydropteridine-6-methenyltransferase, EC 2.5.1.15
   ABEE + 2-Amino-4-hydroxy-6-hydroxymethyl-7-8-dihydropteridinediphosphate => Dihydropteroate + PPi  (cytosol)
   Genes: sag:SAG1115

11. Aminodeoxychorismate Synthase, EC 2.6.1.85
   L-Glutamine + Chorismate <=> ADC + L-Glutamate  (cytosol)
   Genes: sagm:BSA_15990

12. Folylpolyglutamate synthase, EC 6.3.2.17
   ATP + L-Glutamate + Tetrahydrofolate <=> THF-L-glutamate + ADP + Phosphate + H+  (cytosol)
   Genes: sagm:BSA_11860

13. Tetrahydrofolyl-[Glu](n):L-glutamate gamma-ligase (ADP-forming), EC 6.3.2.17
   ATP + L-Glutamate <=> ADP + Phosphate + THF-L-glutamate  (cytosol)
   Genes: sagm:BSA_11860

14. Aminodeoxychorismate Lyase, EC 4.1.3.38
   ADC => Pyruvate + H+ + ABEE  (cytosol)
   Genes: sagm:BSA_15990

Genes: llo:LLO_0515, lsh:CAB17_06760, sag:SAG1115, fva:FV113G1_34140, sag:SAG1116, sagm:BSA_11860, sags:SaSA20_0939, sagm:BSA_15990, sagm:BSA_11820

Subsystem: Folate biosynthesis